EMBL GEMs Neisseria sicca FDAARGOS 260: Cysteine Metabolism
Organism: Neisseria sicca FDAARGOS 260
11 reactions and 15 genes.
The model file names no subsystems; reactions are grouped by the subsystem or pathway that their identifiers have in BiGG, VMH, KEGG or MetaCyc, so a group may be only a fragment of its pathway.

reaction | equation | compartment | EC | gene rule | PMID
AMPTASECG: Alanyl aminopeptidase (cys-gly) | Cys-Gly + H2O → L-Cysteine + Glycine | cytosol | 3.4.13.18 | WP_080613814.1 or WP_080613977.1 or WP_080614272.1 | -
CYSDS: Cysteine Desulfhydrase | L-Cysteine + H2O → Hydrogen sulfide + Ammonium + Pyruvate | cytosol | 4.4.1.8 | WP_003768533.1 or WP_070442615.1 | -
CYSS: Cysteine synthase | O-Acetyl-L-serine + Hydrogen sulfide → Acetate + L-Cysteine + H+ | cytosol | 2.5.1.65 | WP_070321044.1 | -
CYSDSF: Cysteine desulfurase | L-Cysteine → L-Alanine + Sulfur | cytosol | - | WP_080614272.1 | -
SADT2: Sulfate adenyltransferase | ATP + GTP + H2O + Sulfate → Adenosine 5'-phosphosulfate + GDP + Phosphate + Diphosphate | cytosol | 2.7.7.4 | tuf [WP_003742643_1] or (WP_003757409.1 and WP_080613891.1) | -
ADSK: Adenylyl-sulfate kinase | Adenosine 5'-phosphosulfate + ATP → ADP + H+ + 3'-Phosphoadenylyl sulfate | cytosol | 2.7.1.25 | WP_080613686.1 or (WP_003757409.1 and WP_080613891.1) | -
PAPSR: Phosphoadenylyl-sulfate reductase (thioredoxin) | 3'-Phosphoadenylyl sulfate + Reduced thioredoxin → 2 H+ + Adenosine 3',5'-bisphosphate + Sulfite + Oxidized thioredoxin | cytosol | 1.8.4.8 | WP_009312060.1 | -
BPNT: 3',5'-bisphosphate nucleotidase | H2O + Adenosine 3',5'-bisphosphate → AMP + Phosphate | cytosol | 3.1.3.7 | - | -
SULR: Sulfite reductase  NADPH2 | 5 H+ + 3 NADPH + Sulfite → 3 H2O + Hydrogen sulfide + 3 NADP+ | cytosol | 1.8.1.2 | WP_080613827.1 and WP_080614314.1 | -
PAPSR2: Phosphoadenylyl-sulfate reductase (glutaredoxin) | Glutaredoxin (reduced) + 3'-Phosphoadenylyl sulfate → Glutaredoxin (oxidized) + 2 H+ + Adenosine 3',5'-bisphosphate + Sulfite | cytosol | 1.8.4.8 | WP_003744887.1 | -
SERAT: Serine O-acetyltransferase | Acetyl-CoA + L-Serine ⇌ O-Acetyl-L-serine + CoA | cytosol | 2.3.1.30 | WP_003759048.1 | -